A KEGG organism pathway
Organism: Amphiura filiformis (Eukaryotes > Animals > other Deuterostomes > Echinoderms)
Genes are placed on KEGG's reference pathway by orthology. The organism may not use every step.
Only part of this genome's gene assignments is listed here. (part 2 of 9)

Reaction sequence 6:
5. 2-Oxoadipate + Enzyme N6-(lipoyl)lysine => [Dihydrolipoyllysine-residue succinyltransferase] S-glutaryldihydrolipoyllysine. 2-Oxoadipate + Enzyme N6-(lipoyl)lysine <=> [Dihydrolipoyllysine-residue succinyltransferase] S-glutaryldihydrolipoyllysine + CO2 (R01940, EC 1.2.4.-). Catalysed by 2-oxoadipate dehydrogenase E1 component: 140153383. Alternatively: 2-Oxoadipate + Thiamin diphosphate <=> 4-Carboxy-1-hydroxybutyryl-ThPP + CO2 (R13166, EC 1.2.4.-). Catalysed by 2-oxoadipate dehydrogenase E1 component: 140153383. Then: 4-Carboxy-1-hydroxybutyryl-ThPP + Enzyme N6-(lipoyl)lysine <=> [Dihydrolipoyllysine-residue succinyltransferase] S-glutaryldihydrolipoyllysine + Thiamin diphosphate (R13167, EC 1.2.4.-). Catalysed by 2-oxoadipate dehydrogenase E1 component: 140153383.
6. [Dihydrolipoyllysine-residue succinyltransferase] S-glutaryldihydrolipoyllysine => Glutaryl-CoA. Glutaryl-CoA + Enzyme N6-(dihydrolipoyl)lysine <=> CoA + [Dihydrolipoyllysine-residue succinyltransferase] S-glutaryldihydrolipoyllysine (R02571, EC 2.3.1.61). Catalysed by 2-oxoglutarate dehydrogenase E2 component (dihydrolipoamide succinyltransferase): 140153087.
Alternative to steps 5-6: 2-Oxoadipate <=> Glutaryl-CoA. 2-Oxoadipate + CoA + NAD+ <=> Glutaryl-CoA + CO2 + NADH + H+ (R01933, EC 1.2.1.-). Catalysed by dihydrolipoyl dehydrogenase: 140148441; 2-oxoglutarate dehydrogenase E2 component (dihydrolipoamide succinyltransferase): 140153087; 2-oxoadipate dehydrogenase E1 component: 140153383.
7. New starting compound: Enzyme N6-(dihydrolipoyl)lysine <=> Enzyme N6-(lipoyl)lysine. Enzyme N6-(dihydrolipoyl)lysine + NAD+ <=> Enzyme N6-(lipoyl)lysine + NADH + H+ (R07618, EC 1.8.1.4). Catalysed by dihydrolipoyl dehydrogenase: 140148441.
8. From the product of step 6: Glutaryl-CoA <=> Crotonoyl-CoA. Glutaryl-CoA + Electron-transferring flavoprotein <=> Crotonoyl-CoA + Reduced electron-transferring flavoprotein + CO2 (R02488, EC 1.3.8.6). Catalysed by glutaryl-CoA dehydrogenase: 140146126.
9. Crotonoyl-CoA <=> (S)-3-Hydroxybutanoyl-CoA. Reaction R03026 (140137909, 140159304, 140166382), as in step 26 of reaction sequence 2.
10. (S)-3-Hydroxybutanoyl-CoA <=> Acetoacetyl-CoA. Reaction R01975 (140171435, 140159304), as in step 27 of reaction sequence 2.

Reaction sequence 7:
1. L-Leucine <=> 4-Methyl-2-oxopentanoate. L-Leucine + 2-Oxoglutarate <=> 4-Methyl-2-oxopentanoate + L-Glutamate (R01090, EC 2.6.1.42). Catalysed by branched-chain amino acid aminotransferase: 140155185.
2. 4-Methyl-2-oxopentanoate + Enzyme N6-(lipoyl)lysine => [Dihydrolipoyllysine-residue (2-methylpropanoyl)transferase] S-(3-methylbutanoyl)dihydrolipoyllysine. 4-Methyl-2-oxopentanoate + Thiamin diphosphate <=> 3-Methyl-1-hydroxybutyl-ThPP + CO2 (R07601, EC 1.2.4.4). Catalysed by 2-oxoisovalerate dehydrogenase E1 component subunit alpha: 140153600; 2-oxoisovalerate dehydrogenase E1 component subunit beta: 140157560. Then: 3-Methyl-1-hydroxybutyl-ThPP + Enzyme N6-(lipoyl)lysine <=> [Dihydrolipoyllysine-residue (2-methylpropanoyl)transferase] S-(3-methylbutanoyl)dihydrolipoyllysine + Thiamin diphosphate (R07602, EC 1.2.4.4). Catalysed by 2-oxoisovalerate dehydrogenase E1 component subunit alpha: 140153600; 2-oxoisovalerate dehydrogenase E1 component subunit beta: 140157560.
3. [Dihydrolipoyllysine-residue (2-methylpropanoyl)transferase] S-(3-methylbutanoyl)dihydrolipoyllysine <=> 3-Methylbutanoyl-CoA + Enzyme N6-(dihydrolipoyl)lysine. 3-Methylbutanoyl-CoA + Enzyme N6-(dihydrolipoyl)lysine <=> CoA + [Dihydrolipoyllysine-residue (2-methylpropanoyl)transferase] S-(3-methylbutanoyl)dihydrolipoyllysine (R04097, EC 2.3.1.168). Catalysed by 2-oxoisovalerate dehydrogenase E2 component (dihydrolipoyl transacylase): 140146142.
4. Enzyme N6-(dihydrolipoyl)lysine <=> Enzyme N6-(lipoyl)lysine. Reaction R07618 (140148441), as in step 7 of reaction sequence 6.
5. From the product of step 3: 3-Methylbutanoyl-CoA <=> 3-Methylcrotonyl-CoA. 3-Methylbutanoyl-CoA + FAD <=> 3-Methylcrotonyl-CoA + FADH2 (R04095, EC 1.3.8.7). Catalysed by acyl-CoA dehydrogenase: 140137833.
6. 3-Methylcrotonyl-CoA <=> 3-Methylglutaconyl-CoA. ATP + 3-Methylcrotonyl-CoA + HCO3- <=> ADP + Orthophosphate + 3-Methylglutaconyl-CoA (R04138, EC 6.4.1.4). Catalysed by 3-methylcrotonyl-CoA carboxylase alpha subunit: 140155943.
7. 3-Methylglutaconyl-CoA <=> (S)-3-Hydroxy-3-methylglutaryl-CoA. (S)-3-Hydroxy-3-methylglutaryl-CoA <=> 3-Methylglutaconyl-CoA + H2O (R02085, EC 4.2.1.18). Catalysed by methylglutaconyl-CoA hydratase: 140148694.
8. (S)-3-Hydroxy-3-methylglutaryl-CoA <=> Acetoacetate. (S)-3-Hydroxy-3-methylglutaryl-CoA <=> Acetyl-CoA + Acetoacetate (R01360, EC 4.1.3.4). Catalysed by hydroxymethylglutaryl-CoA lyase: 140149215.

Reaction sequence 8 (genes listed for only part of it):
1. alpha-D-Glucose <=> alpha-D-Glucose 6-phosphate. Reaction R01786 or R02189 or R09085.
2. alpha-D-Glucose 6-phosphate <=> D-Fructose 6-phosphate. Reaction R13199 (140135891), as in step 9 of reaction sequence 4.
3. D-Fructose 6-phosphate <=> D-Fructose 1,6-bisphosphate. ATP + D-Fructose 6-phosphate <=> ADP + D-Fructose 1,6-bisphosphate (R00756, EC 2.7.1.11). Catalysed by 6-phosphofructokinase 1: 140158734.
4. D-Fructose 1,6-bisphosphate <=> Glycerone phosphate + D-Glyceraldehyde 3-phosphate (R01068, EC 4.1.2.13). Catalysed by fructose-bisphosphate aldolase, class I: 140155538.
5. Glycerone phosphate <=> D-Glyceraldehyde 3-phosphate. D-Glyceraldehyde 3-phosphate <=> Glycerone phosphate (R01015, EC 5.3.1.1). Catalysed by triosephosphate isomerase (TIM): 140157387.
6. D-Glyceraldehyde 3-phosphate <=> 3-Phospho-D-glyceroyl phosphate. Reaction R01061 or R01063.
7. 3-Phospho-D-glyceroyl phosphate <=> 3-Phospho-D-glycerate. ATP + 3-Phospho-D-glycerate <=> ADP + 3-Phospho-D-glyceroyl phosphate (R01512, EC 2.7.2.3). Catalysed by phosphoglycerate kinase: 140160825.
8. 3-Phospho-D-glycerate <=> 2-Phospho-D-glycerate. 2-Phospho-D-glycerate <=> 3-Phospho-D-glycerate (R01518, EC 5.4.2.12). Catalysed by 2,3-bisphosphoglycerate-independent phosphoglycerate mutase: 140149012, 140163272.
9. 2-Phospho-D-glycerate <=> Phosphoenolpyruvate. 2-Phospho-D-glycerate <=> Phosphoenolpyruvate + H2O (R00658, EC 4.2.1.11). Catalysed by enolase 1/2/3: 140157023; enolase 4: 140144992.
10. Phosphoenolpyruvate <=> Pyruvate. ATP + Pyruvate <=> ADP + Phosphoenolpyruvate (R00200, EC 2.7.1.40). Catalysed by pyruvate kinase: 140142447.

Reaction sequence 9:
1. (6Z,9Z,12Z,15Z,18Z,21Z)-Tetracosahexaenoyl-CoA => (2E,6Z,9Z,12Z,15Z,18Z,21Z)-Tetracosaheptaenoyl-CoA. (6Z,9Z,12Z,15Z,18Z,21Z)-Tetracosahexaenoyl-CoA + Oxygen <=> (2E,6Z,9Z,12Z,15Z,18Z,21Z)-Tetracosaheptaenoyl-CoA + Hydrogen peroxide (R07934, EC 1.3.3.6). Catalysed by acyl-CoA oxidase: 140163189, 140163736, 140164793.
2. (2E,6Z,9Z,12Z,15Z,18Z,21Z)-Tetracosaheptaenoyl-CoA => (3R,6Z,9Z,12Z,15Z,18Z,21Z)-3-Hydroxytetracosahexaenoyl-CoA. (3R,6Z,9Z,12Z,15Z,18Z,21Z)-3-Hydroxytetracosahexaenoyl-CoA <=> (2E,6Z,9Z,12Z,15Z,18Z,21Z)-Tetracosaheptaenoyl-CoA + H2O (R07935, EC 4.2.1.119). Catalysed by (3R)-3-hydroxyacyl-CoA dehydrogenase / 3a,7a,12a-trihydroxy-5b-cholest-24-enoyl-CoA hydratase / enoyl-CoA hydratase 2: 140171549.
3. (3R,6Z,9Z,12Z,15Z,18Z,21Z)-3-Hydroxytetracosahexaenoyl-CoA => (6Z,9Z,12Z,15Z,18Z,21Z)-3-Oxotetracosahexaenoyl-CoA. (3R,6Z,9Z,12Z,15Z,18Z,21Z)-3-Hydroxytetracosahexaenoyl-CoA + NAD+ <=> (6Z,9Z,12Z,15Z,18Z,21Z)-3-Oxotetracosahexaenoyl-CoA + NADH + H+ (R07936, EC 1.1.1.-). Catalysed by (3R)-3-hydroxyacyl-CoA dehydrogenase / 3a,7a,12a-trihydroxy-5b-cholest-24-enoyl-CoA hydratase / enoyl-CoA hydratase 2: 140171549.
4. (6Z,9Z,12Z,15Z,18Z,21Z)-3-Oxotetracosahexaenoyl-CoA => (4Z,7Z,10Z,13Z,16Z,19Z)-Docosahexaenoyl-CoA. (4Z,7Z,10Z,13Z,16Z,19Z)-Docosahexaenoyl-CoA + Acetyl-CoA <=> CoA + (6Z,9Z,12Z,15Z,18Z,21Z)-3-Oxotetracosahexaenoyl-CoA (R07937, EC 2.3.1.16, 2.3.1.176). Catalysed by acetyl-CoA acyltransferase 1: 140150956; sterol carrier protein 2: 140143214.
5. New starting compound: (6Z,9Z,12Z,15Z,18Z)-Tetracosapentaenoyl-CoA => (2E,6Z,9Z,12Z,15Z,18Z)-Tetracosahexaenoyl-CoA. (6Z,9Z,12Z,15Z,18Z)-Tetracosapentaenoyl-CoA + Oxygen <=> (2E,6Z,9Z,12Z,15Z,18Z)-Tetracosahexaenoyl-CoA + Hydrogen peroxide (R07950, EC 1.3.3.6). Catalysed by acyl-CoA oxidase: 140163189, 140163736, 140164793.
6. (2E,6Z,9Z,12Z,15Z,18Z)-Tetracosahexaenoyl-CoA => (3R,6Z,9Z,12Z,15Z,18Z)-3-Hydroxytetracosapentaenoyl-CoA. (3R,6Z,9Z,12Z,15Z,18Z)-3-Hydroxytetracosapentaenoyl-CoA <=> (2E,6Z,9Z,12Z,15Z,18Z)-Tetracosahexaenoyl-CoA + H2O (R07951, EC 4.2.1.119). Catalysed by (3R)-3-hydroxyacyl-CoA dehydrogenase / 3a,7a,12a-trihydroxy-5b-cholest-24-enoyl-CoA hydratase / enoyl-CoA hydratase 2: 140171549.
7. (3R,6Z,9Z,12Z,15Z,18Z)-3-Hydroxytetracosapentaenoyl-CoA => (6Z,9Z,12Z,15Z,18Z)-3-Oxotetracosapentaenoyl-CoA. (3R,6Z,9Z,12Z,15Z,18Z)-3-Hydroxytetracosapentaenoyl-CoA + NAD+ <=> (6Z,9Z,12Z,15Z,18Z)-3-Oxotetracosapentaenoyl-CoA + NADH + H+ (R07952, EC 1.1.1.-). Catalysed by (3R)-3-hydroxyacyl-CoA dehydrogenase / 3a,7a,12a-trihydroxy-5b-cholest-24-enoyl-CoA hydratase / enoyl-CoA hydratase 2: 140171549.
8. (6Z,9Z,12Z,15Z,18Z)-3-Oxotetracosapentaenoyl-CoA => (4Z,7Z,10Z,13Z,16Z)-Docosapentaenoyl-CoA. (4Z,7Z,10Z,13Z,16Z)-Docosapentaenoyl-CoA + Acetyl-CoA <=> CoA + (6Z,9Z,12Z,15Z,18Z)-3-Oxotetracosapentaenoyl-CoA (R07953, EC 2.3.1.16, 2.3.1.176). Catalysed by acetyl-CoA acyltransferase 1: 140150956; sterol carrier protein 2: 140143214.

Reaction sequence 10:
1. D-Glucose 1-phosphate <=> UDP-glucose. UTP + D-Glucose 1-phosphate <=> Diphosphate + UDP-glucose (R00289, EC 2.7.7.9). Catalysed by UTP--glucose-1-phosphate uridylyltransferase: 140152515.
2. UDP-glucose <=> UDP-glucuronate. UDP-glucose + H2O + 2 NAD+ <=> UDP-glucuronate + 2 NADH + 2 H+ (R00286, EC 1.1.1.22). Catalysed by UDPglucose 6-dehydrogenase: 140171347.
3. UDP-glucuronate <=> beta-D-Glucuronoside. UDP-glucuronate + ROH <=> UDP + beta-D-Glucuronoside (R01383, EC 2.4.1.17). Catalysed by glucuronosyltransferase: 140135758, 140136208, 140136465, 140136468, 140136953, 140139697, 140144445, 140146441, 140146446, 140152228, 140152573, 140153204, 140153205, 140157437, 140163153, 140163154, 140166564, 140169649, 140171226, 140172504, 140172505, 140172643, 140172645.
4. beta-D-Glucuronoside <=> D-Glucuronate. H2O + beta-D-Glucuronoside <=> D-Glucuronate + Alcohol (R01478, EC 3.2.1.31). Catalysed by beta-glucuronidase: 140155880.
5. D-Glucuronate <=> L-Gulonate. L-Gulonate + NADP+ <=> D-Glucuronate + NADPH + H+ (R01481, EC 1.1.1.2). Catalysed by alcohol dehydrogenase (NADP+): 140135888.
6. L-Gulonate <=> L-Gulono-1,4-lactone. L-Gulono-1,4-lactone + H2O <=> L-Gulonate (R02933, EC 3.1.1.17). Catalysed by gluconolactonase: 140169436.
7. L-Gulono-1,4-lactone => Ascorbate. L-Gulono-1,4-lactone + Oxygen <=> L-xylo-Hexulonolactone + Hydrogen peroxide (R03184, EC 1.1.3.8). Catalysed by L-gulonolactone oxidase: 140166272, 140166273. Then: Ascorbate <=> L-xylo-Hexulonolactone (R00647). Non-enzymatic. Alternatively: L-Gulono-1,4-lactone + Oxygen <=> Ascorbate + Hydrogen peroxide (R10053, EC 1.1.3.8). Catalysed by L-gulonolactone oxidase: 140166272, 140166273.

Reaction sequence 11 (genes listed for only part of it):
1. UDP-glucose <=> UDP-glucuronate. Reaction R00286 (140171347), as in step 2 of reaction sequence 10.
2. UDP-glucuronate <=> beta-D-Glucuronoside. Reaction R01383 (140135758, 140136208, 140136465, 140136468, 140136953, 140139697, 140144445, 140146441, 140146446, 140152228, 140152573, 140153204, 140153205, 140157437, 140163153, 140163154, 140166564, 140169649, 140171226, 140172504, 140172505, 140172643, 140172645), as in step 3 of reaction sequence 10.
3. beta-D-Glucuronoside <=> D-Glucuronate. Reaction R01478 (140155880), as in step 4 of reaction sequence 10.
4. D-Glucuronate <=> L-Gulonate. Reaction R01481 (140135888), as in step 5 of reaction sequence 10.
5. L-Gulonate <=> 3-Dehydro-L-gulonate. L-Gulonate + NAD+ <=> 3-Dehydro-L-gulonate + NADH + H+ (R02640, EC 1.1.1.45). Catalysed by L-gulonate 3-dehydrogenase: 140162591.
6. 3-Dehydro-L-gulonate <=> L-Xylulose. Reaction R01905.
7. L-Xylulose <=> Xylitol. Xylitol + NADP+ <=> L-Xylulose + NADPH + H+ (R01904, EC 1.1.1.10). Catalysed by L-xylulose reductase: 140151588.
8. Xylitol <=> D-Xylulose. Reaction R01896.
9. D-Xylulose <=> D-Xylulose 5-phosphate. ATP + D-Xylulose <=> ADP + D-Xylulose 5-phosphate (R01639, EC 2.7.1.17). Catalysed by xylulokinase: 140142700.

Reaction sequence 12 (genes listed for only part of it):
1. Heparan sulfate <=> (GlcA)2 (GlcN)1 (GlcNAc)1 (LIdoA)1 (S)4. Reaction R07811.
2. (GlcA)2 (GlcN)1 (GlcNAc)1 (LIdoA)1 (S)4 <=> (GlcA)2 (GlcN)1 (GlcNAc)1 (LIdoA)1 (S)3. G13034 + H2O <=> G13035 + Sulfate (R07812, EC 3.1.6.13). Catalysed by iduronate 2-sulfatase: 140160709.
3. (GlcA)2 (GlcN)1 (GlcNAc)1 (LIdoA)1 (S)3 <=> (GlcA)2 (GlcN)1 (GlcNAc)1 (S)3. G13035 + H2O <=> G13036 + L-Iduronic acid (R07813, EC 3.2.1.76). Catalysed by L-iduronidase: 140152592.
4. (GlcA)2 (GlcN)1 (GlcNAc)1 (S)3 <=> (GlcA)2 (GlcN)1 (GlcNAc)1 (S)2. G13036 + H2O <=> G13037 + Sulfate (R07814, EC 3.10.1.1). Catalysed by N-sulfoglucosamine sulfohydrolase: 140165073.
5. (GlcA)2 (GlcN)1 (GlcNAc)1 (S)2 <=> (GlcA)2 (GlcNAc)2 (S)2. Acetyl-CoA + G13037 <=> CoA + G13038 (R07815, EC 2.3.1.78). Catalysed by heparan-alpha-glucosaminide N-acetyltransferase: 140159640.
6. (GlcA)2 (GlcNAc)2 (S)2 <=> (GlcA)2 (GlcNAc)1 (S)2. G13038 + H2O <=> G13039 + N-Acetyl-D-glucosamine (R07816, EC 3.2.1.50). Catalysed by alpha-N-acetylglucosaminidase: 140141371.
7. (GlcA)2 (GlcNAc)1 (S)2 <=> (GlcA)2 (GlcNAc)1 (S)1. Reaction R07817.
8. (GlcA)2 (GlcNAc)1 (S)1 <=> (GlcA)1 (GlcNAc)1 (S)1. G13040 + H2O <=> G09660 + D-Glucuronate (R07818, EC 3.2.1.31). Catalysed by beta-glucuronidase: 140155880.
9. (GlcA)1 (GlcNAc)1 (S)1 <=> (GlcA)1 (GlcNAc)1. G09660 + H2O <=> G02632 + Sulfate (R07819, EC 3.1.6.14). Catalysed by N-acetylglucosamine-6-sulfatase: 140148438.

Reaction sequence 13 (genes listed for only part of it):
1. Glycine <=> 5-Aminolevulinate. Succinyl-CoA + Glycine <=> 5-Aminolevulinate + CoA + CO2 (R00830, EC 2.3.1.37). Catalysed by 5-aminolevulinate synthase: 140148042.
2. 5-Aminolevulinate <=> Porphobilinogen. 2 5-Aminolevulinate <=> Porphobilinogen + 2 H2O (R00036, EC 4.2.1.24). Catalysed by porphobilinogen synthase: 140165702.
3. Porphobilinogen <=> Hydroxymethylbilane. 4 Porphobilinogen + H2O <=> Hydroxymethylbilane + 4 Ammonia (R00084, EC 2.5.1.61). Catalysed by hydroxymethylbilane synthase: 140169997.
4. Hydroxymethylbilane <=> Uroporphyrinogen III. Hydroxymethylbilane <=> Uroporphyrinogen III + H2O (R03165, EC 4.2.1.75). Catalysed by uroporphyrinogen-III synthase: 140151424.
5. Uroporphyrinogen III <=> Coproporphyrinogen III. Uroporphyrinogen III <=> Coproporphyrinogen III + 4 CO2 (R03197, EC 4.1.1.37). Catalysed by uroporphyrinogen decarboxylase: 140146074.
6. Coproporphyrinogen III <=> Protoporphyrinogen IX. Coproporphyrinogen III + Oxygen <=> Protoporphyrinogen IX + 2 CO2 + 2 H2O (R03220, EC 1.3.3.3). Catalysed by coproporphyrinogen III oxidase: 140157006.
7. Protoporphyrinogen IX <=> Protoporphyrin. Reaction R03222.
8. Protoporphyrin <=> Heme. Protoporphyrin + Fe2+ <=> Heme + 2 H+ (R00310, EC 4.98.1.1). Catalysed by protoporphyrin/coproporphyrin ferrochelatase: 140142779.

Reaction sequence 14 (genes listed for only part of it):
1. L-Tryptophan <=> L-Formylkynurenine. L-Tryptophan + Oxygen <=> L-Formylkynurenine (R00678, EC 1.13.11.11). Catalysed by tryptophan 2,3-dioxygenase: 140160785.
2. L-Formylkynurenine <=> L-Kynurenine. L-Formylkynurenine + H2O <=> Formate + L-Kynurenine (R01959, EC 3.5.1.9). Catalysed by arylformamidase: 140137879.
3. L-Kynurenine <=> 3-Hydroxy-L-kynurenine. L-Kynurenine + Oxygen + NADPH + H+ <=> 3-Hydroxy-L-kynurenine + NADP+ + H2O (R01960, EC 1.14.13.9). Catalysed by kynurenine 3-monooxygenase: 140163788.
4. 3-Hydroxy-L-kynurenine <=> 3-Hydroxyanthranilate. Reaction R02668.
5. 3-Hydroxyanthranilate <=> 2-Amino-3-carboxymuconate semialdehyde. 3-Hydroxyanthranilate + Oxygen <=> 2-Amino-3-carboxymuconate semialdehyde (R02665, EC 1.13.11.6). Catalysed by 3-hydroxyanthranilate 3,4-dioxygenase: 140141080.
6. 2-Amino-3-carboxymuconate semialdehyde <=> Quinolinate. Quinolinate + H2O <=> 2-Amino-3-carboxymuconate semialdehyde (R04293). Non-enzymatic.
7. Quinolinate <=> Nicotinate D-ribonucleotide. Nicotinate D-ribonucleotide + Diphosphate + CO2 <=> Quinolinate + 5-Phospho-alpha-D-ribose 1-diphosphate (R03348, EC 2.4.2.19). Catalysed by nicotinate-nucleotide pyrophosphorylase (carboxylating): 140146430.
8. Nicotinate D-ribonucleotide <=> Deamino-NAD+. ATP + Nicotinate D-ribonucleotide <=> Diphosphate + Deamino-NAD+ (R03005, EC 2.7.7.1, 2.7.7.18). Catalysed by nicotinamide mononucleotide adenylyltransferase: 140148578.
9. Deamino-NAD+ <=> NAD+. ATP + Deamino-NAD+ + L-Glutamine + H2O <=> AMP + Diphosphate + NAD+ + L-Glutamate (R00257, EC 6.3.5.1). Catalysed by NAD+ synthase (glutamine-hydrolysing): 140166414.

Reaction sequence 15 (genes listed for only part of it):
1. Acetyl-CoA <=> Acetoacetyl-CoA. Reaction R00238 (140140939, 140141117, 140137320, 140166383, 140150956), as in step 28 of reaction sequence 2.
2. Acetoacetyl-CoA + Acetyl-CoA <=> (S)-3-Hydroxy-3-methylglutaryl-CoA. (S)-3-Hydroxy-3-methylglutaryl-CoA + CoA <=> Acetyl-CoA + H2O + Acetoacetyl-CoA (R01978, EC 2.3.3.10). Catalysed by hydroxymethylglutaryl-CoA synthase: 140146041.
3. (S)-3-Hydroxy-3-methylglutaryl-CoA <=> (R)-Mevalonate. Reaction R02082.
4. (R)-Mevalonate <=> (R)-5-Phosphomevalonate. ATP + (R)-Mevalonate <=> ADP + (R)-5-Phosphomevalonate (R02245, EC 2.7.1.36). Catalysed by mevalonate kinase: 140156051.
5. (R)-5-Phosphomevalonate <=> (R)-5-Diphosphomevalonate. ATP + (R)-5-Phosphomevalonate <=> ADP + (R)-5-Diphosphomevalonate (R03245, EC 2.7.4.2). Catalysed by phosphomevalonate kinase: 140159090.
6. (R)-5-Diphosphomevalonate <=> Isopentenyl diphosphate. ATP + (R)-5-Diphosphomevalonate <=> ADP + Orthophosphate + Isopentenyl diphosphate + CO2 (R01121, EC 4.1.1.33). Catalysed by diphosphomevalonate decarboxylase: 140172720.
7. Isopentenyl diphosphate <=> Dimethylallyl diphosphate (R01123, EC 5.3.3.2). Catalysed by isopentenyl-diphosphate Delta-isomerase: 140148998.

Reaction sequence 16:
1. UDP <=> dUDP. dUDP + Thioredoxin disulfide + H2O <=> Thioredoxin + UDP (R02018, EC 1.17.4.1). Catalysed by ribonucleoside-diphosphate reductase subunit M1: 140161179.
2. dUDP <=> dUTP. ATP + dUDP <=> ADP + dUTP (R02331, EC 2.7.4.6). Catalysed by nucleoside-diphosphate kinase: 140143843, 140160658, 140170113; adenylate/nucleoside-diphosphate kinase: 140156483.
3. dUTP <=> dUMP. dUTP + H2O <=> dUMP + Diphosphate (R02100, EC 3.6.1.23). Catalysed by dUTP diphosphatase: 140143120.
4. dUMP <=> dTMP. dUMP + 5,10-Methylenetetrahydrofolate <=> Dihydrofolate + dTMP (R02101, EC 2.1.1.45). Catalysed by thymidylate synthase: 140168550.
5. dTMP <=> dTDP. ATP + dTMP <=> ADP + dTDP (R02094, EC 2.7.4.9). Catalysed by dTMP kinase: 140155333.
6. dTDP <=> dTTP. ATP + dTDP <=> ADP + dTTP (R02093, EC 2.7.4.6). Catalysed by nucleoside-diphosphate kinase: 140143843, 140160658, 140170113; adenylate/nucleoside-diphosphate kinase: 140156483.

Reaction sequence 17 (genes listed for only part of it):
1. 4-Hydroxybenzoate + all-trans-Polyprenyl diphosphate <=> 4-Hydroxy-3-polyprenylbenzoate. all-trans-Polyprenyl diphosphate + 4-Hydroxybenzoate <=> 4-Hydroxy-3-polyprenylbenzoate + Diphosphate (R05000, EC 2.5.1.39). Catalysed by 4-hydroxybenzoate polyprenyltransferase: 140160792.
2. 4-Hydroxy-3-polyprenylbenzoate <=> 3,4-Dihydroxy-5-polyprenylbenzoate. 4-Hydroxy-3-polyprenylbenzoate + 2 Reduced [2Fe-2S] ferredoxin + Oxygen + 2 H+ <=> 3,4-Dihydroxy-5-polyprenylbenzoate + 2 Oxidized [2Fe-2S] ferredoxin + H2O (R08770, EC 1.14.15.45). Catalysed by 4-hydroxy-3-polyprenylbenzoate 5-hydroxylase / 2-methoxy-6-polyprenylphenol 4-hydroxylase: 140152432.
3. 3,4-Dihydroxy-5-polyprenylbenzoate <=> 3-Methoxy-4-hydroxy-5-polyprenylbenzoate. Reaction R08771.
4. 3-Methoxy-4-hydroxy-5-polyprenylbenzoate <=> 2-Polyprenyl-6-methoxyphenol. 3-Methoxy-4-hydroxy-5-polyprenylbenzoate <=> 2-Polyprenyl-6-methoxyphenol + CO2 (R08772, EC 4.1.1.130). Catalysed by 4-hydroxy-3-methoxy-5-polyprenylbenzoate decarboxylase: 140166027.
5. 2-Polyprenyl-6-methoxyphenol <=> 2-Methoxy-6-all-trans-polyprenyl-1,4-benzoquinol. 2-Polyprenyl-6-methoxyphenol + 2 Reduced [2Fe-2S] ferredoxin + Oxygen + 2 H+ <=> 2-Methoxy-6-all-trans-polyprenyl-1,4-benzoquinol + 2 Oxidized [2Fe-2S] ferredoxin + H2O (R13426, EC 1.14.15.46). Catalysed by 4-hydroxy-3-polyprenylbenzoate 5-hydroxylase / 2-methoxy-6-polyprenylphenol 4-hydroxylase: 140152432.
6. 2-Methoxy-6-all-trans-polyprenyl-1,4-benzoquinol <=> 5-Methoxy-2-methyl-3-(all-trans-polyprenyl)benzene-1,4-diol. S-Adenosyl-L-methionine + 2-Methoxy-6-all-trans-polyprenyl-1,4-benzoquinol <=> S-Adenosyl-L-homocysteine + 5-Methoxy-2-methyl-3-(all-trans-polyprenyl)benzene-1,4-diol (R09737, EC 2.1.1.201). Catalysed by 2-methoxy-6-polyprenyl-1,4-benzoquinol methylase: 140164246.
7. 5-Methoxy-2-methyl-3-(all-trans-polyprenyl)benzene-1,4-diol => 2-Polyprenyl-3-methyl-6-methoxy-1,4-benzoquinone. Reaction R13456.
8. 2-Polyprenyl-3-methyl-6-methoxy-1,4-benzoquinone <=> 2-Polyprenyl-3-methyl-5-hydroxy-6-methoxy-1,4-benzoquinone. 2-Polyprenyl-3-methyl-6-methoxy-1,4-benzoquinone + NADH + Oxygen <=> 2-Polyprenyl-3-methyl-5-hydroxy-6-methoxy-1,4-benzoquinone + NAD+ + H2O (R13408, EC 1.14.13.253). Catalysed by 3-demethoxyubiquinone 3-hydroxylase (NADH): 140136341.
9. 2-Polyprenyl-3-methyl-5-hydroxy-6-methoxy-1,4-benzoquinone <=> Ubiquinone. Reaction R08781.

Reaction sequence 18:
1. IMP <=> Xanthosine 5'-phosphate. IMP + NAD+ + H2O <=> Xanthosine 5'-phosphate + NADH + H+ (R01130, EC 1.1.1.205). Catalysed by IMP dehydrogenase: 140148527.
2. Xanthosine 5'-phosphate <=> GMP. ATP + Xanthosine 5'-phosphate + Ammonia <=> AMP + Diphosphate + GMP (R01230, EC 6.3.5.2). Catalysed by GMP synthase (glutamine-hydrolysing): 140160993. Alternatively: ATP + Xanthosine 5'-phosphate + L-Glutamine + H2O <=> AMP + Diphosphate + GMP + L-Glutamate (R01231, EC 6.3.5.2). Catalysed by GMP synthase (glutamine-hydrolysing): 140160993.
3. GMP <=> GDP. ATP + GMP <=> ADP + GDP (R00332, EC 2.7.4.8). Catalysed by guanylate kinase: 140167983.
4. GDP <=> GTP. ATP + GDP <=> ADP + GTP (R00330, EC 2.7.4.6). Catalysed by nucleoside-diphosphate kinase: 140143843, 140160658, 140170113; adenylate/nucleoside-diphosphate kinase: 140156483.

Reaction sequence 19:
1. UMP <=> UDP. ATP + UMP <=> ADP + UDP (R00158, EC 2.7.4.14). Catalysed by UMP-CMP kinase: 140141076.
2. UDP <=> UTP. ATP + UDP <=> ADP + UTP (R00156, EC 2.7.4.6). Catalysed by nucleoside-diphosphate kinase: 140143843, 140160658, 140170113; adenylate/nucleoside-diphosphate kinase: 140156483.
3. UTP <=> CTP. ATP + UTP + Ammonia <=> ADP + Orthophosphate + CTP (R00571, EC 6.3.4.2). Catalysed by CTP synthase: 140141516. Alternatively: ATP + UTP + L-Glutamine + H2O <=> ADP + Orthophosphate + CTP + L-Glutamate (R00573, EC 6.3.4.2). Catalysed by CTP synthase: 140141516.
4. CTP <=> CDP. ATP + CDP <=> ADP + CTP (R00570, EC 2.7.4.6). Catalysed by nucleoside-diphosphate kinase: 140143843, 140160658, 140170113; adenylate/nucleoside-diphosphate kinase: 140156483.

Reaction sequence 20:
1. Pantothenate <=> D-4'-Phosphopantothenate. ATP + Pantothenate <=> ADP + D-4'-Phosphopantothenate (R03018, EC 2.7.1.33). Catalysed by type II pantothenate kinase: 140148759.
2. D-4'-Phosphopantothenate <=> (R)-4'-Phosphopantothenoyl-L-cysteine. ATP + D-4'-Phosphopantothenate + L-Cysteine <=> AMP + Diphosphate + (R)-4'-Phosphopantothenoyl-L-cysteine (R04230, EC 6.3.2.51). Catalysed by phosphopantothenate---cysteine ligase (ATP): 140150243.
3. (R)-4'-Phosphopantothenoyl-L-cysteine <=> Pantetheine 4'-phosphate. (R)-4'-Phosphopantothenoyl-L-cysteine <=> Pantetheine 4'-phosphate + CO2 (R03269, EC 4.1.1.36). Catalysed by phosphopantothenoylcysteine decarboxylase: 140171644.
4. Pantetheine 4'-phosphate <=> Dephospho-CoA. ATP + Pantetheine 4'-phosphate <=> Diphosphate + Dephospho-CoA (R03035, EC 2.7.7.3). Catalysed by phosphopantetheine adenylyltransferase / dephospho-CoA kinase: 140162501.
5. Dephospho-CoA <=> CoA. ATP + Dephospho-CoA <=> ADP + CoA (R00130, EC 2.7.1.24). Catalysed by dephospho-CoA kinase: 140150535; phosphopantetheine adenylyltransferase / dephospho-CoA kinase: 140162501.

Reaction sequence 21:
1. (Glc)3 (GlcNAc)2 (Man)9 (Asn)1 <=> (Glc)2 (GlcNAc)2 (Man)9 (Asn)1. H2O + G00009 <=> beta-D-Glucose + G00171 (R05979, EC 3.2.1.106). Catalysed by mannosyl-oligosaccharide glucosidase: 140148569.
2. (Glc)2 (GlcNAc)2 (Man)9 (Asn)1 <=> (Glc)1 (GlcNAc)2 (Man)9 (Asn)1. H2O + G00171 <=> D-Glucose + G00010 (R05980, EC 3.2.1.207). Catalysed by mannosyl-oligosaccharide alpha-1,3-glucosidase: 140145784.
3. (Glc)1 (GlcNAc)2 (Man)9 (Asn)1 <=> (GlcNAc)2 (Man)9 (Asn)1. H2O + G00010 <=> D-Glucose + G00011 (R05981, EC 3.2.1.207). Catalysed by mannosyl-oligosaccharide alpha-1,3-glucosidase: 140145784.
4. (GlcNAc)2 (Man)9 (Asn)1 <=> (GlcNAc)2 (Man)8 (Asn)1. H2O + G00011 <=> D-Mannose + G10694 (R06722, EC 3.2.1.209). Catalysed by endoplasmic reticulum Man9GlcNAc2 1,2-alpha-mannosidase: 140137921.
5. (GlcNAc)2 (Man)8 (Asn)1 <=> (GlcNAc)2 (Man)5 (Asn)1. G10694 + 3 H2O <=> G00012 + 3 D-Mannose (R12479, EC 3.2.1.113). Catalysed by mannosyl-oligosaccharide alpha-1,2-mannosidase: 140157047.

Reaction sequence 22 (genes listed for only part of it):
1. Uracil <=> 5,6-Dihydrouracil. 5,6-Dihydrouracil + NADP+ <=> Uracil + NADPH + H+ (R00978, EC 1.3.1.2). Catalysed by dihydropyrimidine dehydrogenase (NADP+): 140146108.
2. 5,6-Dihydrouracil <=> 3-Ureidopropionate. Reaction R02269.
3. 3-Ureidopropionate <=> beta-Alanine. 3-Ureidopropionate + H2O <=> beta-Alanine + CO2 + Ammonia (R00905, EC 3.5.1.6). Catalysed by beta-ureidopropionase: 140164296.
4. New starting compound: Thymine <=> (R)-5,6-Dihydrothymine. (R)-5,6-Dihydrothymine + NADP+ <=> Thymine + NADPH + H+ (R01415, EC 1.3.1.2). Catalysed by dihydropyrimidine dehydrogenase (NADP+): 140146108.
5. (R)-5,6-Dihydrothymine <=> (R)-3-Ureidoisobutyrate. Reaction R03055.
6. (R)-3-Ureidoisobutyrate <=> (R)-3-Amino-2-methylpropanoate. (R)-3-Ureidoisobutyrate + H2O <=> (R)-3-Amino-2-methylpropanoate + CO2 + Ammonia (R04666, EC 3.5.1.6). Catalysed by beta-ureidopropionase: 140164296.

Reaction sequence 23:
1. IMP <=> N6-(1,2-Dicarboxyethyl)-AMP. GTP + IMP + L-Aspartate <=> GDP + Orthophosphate + N6-(1,2-Dicarboxyethyl)-AMP (R01135, EC 6.3.4.4). Catalysed by adenylosuccinate synthase: 140146522.
2. N6-(1,2-Dicarboxyethyl)-AMP <=> AMP. N6-(1,2-Dicarboxyethyl)-AMP <=> Fumarate + AMP (R01083, EC 4.3.2.2). Catalysed by adenylosuccinate lyase: 140156743.
3. AMP => ADP. ATP + AMP <=> 2 ADP (R00127, EC 2.7.4.3). Catalysed by adenylate kinase: 140137014; adenylate kinase: 140158644; adenylate/nucleoside-diphosphate kinase: 140156483. Alternatively: Nucleoside triphosphate + AMP <=> NDP + ADP (R00333, EC 2.7.4.10). Catalysed by nucleoside-triphosphate--adenylate kinase: 140140880.
4. ADP <=> ATP. ATP + NDP <=> ADP + Nucleoside triphosphate (R00331, EC 2.7.4.6). Catalysed by nucleoside-diphosphate kinase: 140143843, 140160658, 140170113; adenylate/nucleoside-diphosphate kinase: 140156483.

Reaction sequence 24:
1. 1-Phosphatidyl-D-myo-inositol <=> 1-Phosphatidyl-1D-myo-inositol 4-phosphate. ATP + 1-Phosphatidyl-D-myo-inositol <=> ADP + 1-Phosphatidyl-1D-myo-inositol 4-phosphate (R03361, EC 2.7.1.67). Catalysed by phosphatidylinositol 4-kinase A: 140158722; phosphatidylinositol 4-kinase type 2: 140162464; phosphatidylinositol 4-kinase B: 140162489.
2. 1-Phosphatidyl-1D-myo-inositol 4-phosphate <=> 1-Phosphatidyl-D-myo-inositol 4,5-bisphosphate. ATP + 1-Phosphatidyl-1D-myo-inositol 4-phosphate <=> ADP + 1-Phosphatidyl-D-myo-inositol 4,5-bisphosphate (R03469, EC 2.7.1.68). Catalysed by 1-phosphatidylinositol-4-phosphate 5-kinase: 140142189; phosphatidylinositol-4-phosphate 5-kinase-like protein 1: 140137627.
3. 1-Phosphatidyl-D-myo-inositol 4,5-bisphosphate <=> D-myo-Inositol 1,4,5-trisphosphate. 1-Phosphatidyl-D-myo-inositol 4,5-bisphosphate + H2O <=> D-myo-Inositol 1,4,5-trisphosphate + 1,2-Diacyl-sn-glycerol (R03435, EC 3.1.4.11). Catalysed by phosphatidylinositol phospholipase C, gamma-1: 140135947; phosphatidylinositol phospholipase C, delta: 140155346; phosphatidylinositol phospholipase C, beta: 140152430; phosphatidylinositol phospholipase C, eta: 140159989.
4. D-myo-Inositol 1,4,5-trisphosphate <=> 1D-myo-Inositol 1,3,4,5-tetrakisphosphate. ATP + D-myo-Inositol 1,4,5-trisphosphate <=> ADP + 1D-myo-Inositol 1,3,4,5-tetrakisphosphate (R03433, EC 2.7.1.127). Catalysed by 1D-myo-inositol-triphosphate 3-kinase: 140153782.

Reaction sequence 25:
1. 1D-myo-Inositol 1,3,4,5-tetrakisphosphate <=> 1D-myo-Inositol 1,3,4-trisphosphate. 1D-myo-Inositol 1,3,4,5-tetrakisphosphate + H2O <=> 1D-myo-Inositol 1,3,4-trisphosphate + Orthophosphate (R03430, EC 3.1.3.56). Catalysed by inositol polyphosphate 5-phosphatase INPP5A: 140160277; inositol polyphosphate 5-phosphatase INPP5J/K: 140155405.
2. 1D-myo-Inositol 1,3,4-trisphosphate <=> D-myo-Inositol 3,4-bisphosphate. 1D-myo-Inositol 1,3,4-trisphosphate + H2O <=> D-myo-Inositol 3,4-bisphosphate + Orthophosphate (R03427, EC 3.1.3.57). Catalysed by inositol polyphosphate 1-phosphatase: 140162532.
3. D-myo-Inositol 3,4-bisphosphate <=> 1D-myo-Inositol 3-phosphate. D-myo-Inositol 3,4-bisphosphate + H2O <=> 1D-myo-Inositol 3-phosphate + Orthophosphate (R04372, EC 3.1.3.66). Catalysed by inositol polyphosphate-4-phosphatase: 140160690.
4. 1D-myo-Inositol 3-phosphate <=> myo-Inositol. 1D-myo-Inositol 3-phosphate + H2O <=> myo-Inositol + Orthophosphate (R01187, EC 3.1.3.25). Catalysed by myo-inositol-1(or 4)-monophosphatase: 140142076.

Reaction sequence 26:
1. [Protein]-L-serine <=> (Xyl)1 (Ser)1. UDP-D-xylose + [Protein]-L-serine <=> UDP + G00154 (R05925, EC 2.4.2.26). Catalysed by protein xylosyltransferase: 140144323.
2. (Xyl)1 (Ser)1 <=> (Gal)1 (Xyl)1 (Ser)1. UDP-D-galactose + G00154 <=> UDP + G00155 (R05926, EC 2.4.1.133). Catalysed by xylosylprotein 4-beta-galactosyltransferase: 140162959.
3. (Gal)1 (Xyl)1 (Ser)1 <=> (Gal)2 (Xyl)1 (Ser)1. UDP-D-galactose + G00155 <=> UDP + G00156 (R05927, EC 2.4.1.134). Catalysed by galactosylxylosylprotein 3-beta-galactosyltransferase: 140168203.
4. (Gal)2 (Xyl)1 (Ser)1 <=> (Gal)2 (GlcA)1 (Xyl)1 (Ser)1. UDP-D-glucuronate + G00156 <=> UDP + G00157 (R05928, EC 2.4.1.135). Catalysed by galactosylgalactosylxylosylprotein 3-beta-glucuronosyltransferase 3: 140159297.

Reaction sequence 27:
1. L-Tyrosine <=> 3,4-Dihydroxy-L-phenylalanine. Tetrahydrobiopterin + L-Tyrosine + Oxygen <=> 3,4-Dihydroxy-L-phenylalanine + Dihydrobiopterin + H2O (R01815, EC 1.14.16.2). Catalysed by tyrosine 3-monooxygenase: 140166079.
2. 3,4-Dihydroxy-L-phenylalanine <=> Dopamine. 3,4-Dihydroxy-L-phenylalanine <=> Dopamine + CO2 (R02080, EC 4.1.1.28). Catalysed by aromatic-L-amino-acid/L-tryptophan decarboxylase: 140168357.
3. Dopamine <=> L-Noradrenaline. Dopamine + 2 Ascorbate + Oxygen <=> L-Noradrenaline + 2 Monodehydroascorbate + H2O (R02535, EC 1.14.17.1). Catalysed by dopamine beta-monooxygenase: 140137413.
4. L-Noradrenaline <=> L-Adrenaline. S-Adenosyl-L-methionine + L-Noradrenaline <=> S-Adenosyl-L-homocysteine + L-Adrenaline (R02533, EC 2.1.1.28). Catalysed by phenylethanolamine N-methyltransferase: 140166183.

Reaction sequence 28:
1. L-Histidine <=> Urocanate. L-Histidine <=> Urocanate + Ammonia (R01168, EC 4.3.1.3). Catalysed by histidine ammonia-lyase: 140147918.

Name of this pathway: Metabolic pathways - Amphiura filiformis
KEGG pathway afil01100
